One subsystem of SRR9220693.asm1 (Gibbons-Lab/2021_microbiome_course_data), a genome-scale metabolic model of an organism or community that the file does not name: 3 reactions and 2 genes.
The model file names no subsystems; reactions are grouped by the subsystem or pathway that their identifiers have in BiGG, VMH, KEGG or MetaCyc, so a group may be only a fragment of its pathway.

1. Chloramphenicol extrusion via ABC system
   ATP [cytosol] + Chloramphenicol [cytosol] + H2O [cytosol] => ADP [cytosol] + Chloramphenicol [extracellular space] + H+ [cytosol] + Phosphate [cytosol]
   Genes: k141_22_496

2. Formaldehyde extrusion  pp
   Formaldehyde [cytosol] + H+ [periplasm] => Formaldehyde [periplasm] + H+ [cytosol]
   Genes: k141_17_152

3. Phenylethanol extrusiont via ABC system
   ATP [cytosol] + H2O [cytosol] + Phenylethyl alcohol [cytosol] => ADP [cytosol] + H+ [cytosol] + Phenylethyl alcohol [extracellular space] + Phosphate [cytosol]
   Genes: k141_22_496

Subsystem: Transport, solvent extrusion